guanosine nucleotides degradation III in an organism or community that the file does not name
Subsystem of AC (cumbof/muODE), a genome-scale metabolic model of an organism or community that the file does not name. It holds 12 reactions and 3 genes.

1. Adenosine:phosphate alpha-D-ribosyltransferase, EC 2.4.2.1
   Phosphate + Adenosine <=> Ribose 1-phosphate + Adenine  (cytosol)
   Genes: CP102254_1_1743

2. Deoxyadenosine:orthophosphate ribosyltransferase, EC 2.4.2.1
   Phosphate + Deoxyadenosine <=> Adenine + deoxyribose-1-phosphate  (cytosol)
   Genes: CP102254_1_1743

3. Deoxyguanosine:orthophosphate ribosyltransferase, EC 2.4.2.2, 2.4.2.4
   Phosphate + Deoxyguanosine <=> Guanine + deoxyribose-1-phosphate  (cytosol)
   Genes: CP102254_1_1743 or CP102254_1_3390

4. Guanine aminohydrolase, EC 3.5.4.3
   H2O + H+ + Guanine => NH3 + XAN  (cytosol)
   Genes: CP102254_1_1228

5. guanosine:phosphate alpha-D-ribosyltransferase, EC 2.4.2.1
   Phosphate + Guanosine <=> Ribose 1-phosphate + Guanine  (cytosol)
   Genes: CP102254_1_1743

6. inosine:phosphate alpha-D-ribosyltransferase, EC 2.4.2.1
   Phosphate + Inosine <=> Ribose 1-phosphate + HYXN  (cytosol)
   Genes: CP102254_1_1743

7. Deoxyinosine:orthophosphate ribosyltransferase, EC 2.4.2.2, 2.4.2.4
   Phosphate + Deoxyinosine <=> HYXN + deoxyribose-1-phosphate  (cytosol)
   Genes: CP102254_1_1743 or CP102254_1_3390

8. deoxyuridine:orthophosphate 2-deoxy-D-ribosyltransferase, EC 2.4.2.2, 2.4.2.4
   Phosphate + Deoxyuridine <=> Uracil + deoxyribose-1-phosphate  (cytosol)
   Genes: CP102254_1_1743 or CP102254_1_3390

9. purine-nucleoside:phosphate ribosyltransferase, EC 2.4.2.1
   Phosphate + Nebularine <=> Ribose 1-phosphate + Purine  (cytosol)
   Genes: CP102254_1_1743

10. N-Ribosylnicotinamide:orthophosphate ribosyltransferase, EC 2.4.2.1
   Phosphate + N-Ribosylnicotinamide => H+ + Ribose 1-phosphate + Nicotinamide  (cytosol)
   Genes: CP102254_1_1743

11. Nicotinate D-ribonucleoside:orthophosphate ribosyltransferase, EC 2.4.2.1
   Phosphate + Nicotinate D-ribonucleoside => H+ + Ribose 1-phosphate + Niacin  (cytosol)
   Genes: CP102254_1_1743

12. Xanthosine:orthophosphate ribosyltransferase, EC 2.4.2.1
   Phosphate + Xanthosine => Ribose 1-phosphate + XAN  (cytosol)
   Genes: CP102254_1_1743